AGORA2 Helicobacter pylori Hp H 6: Ubiquinone and other terpenoid-quinone biosynthesis
Organism: Helicobacter pylori Hp H 6
19 reactions and 9 genes.
Reactions are grouped by the subsystem they have in other AGORA2 strains.

1. S-adenosylmethione:2-demthylmenaquinone methyltransferase (menaquinone 8) (AMMQT8r)
   2-Demethylmenaquinone 8 + S-Adenosyl-L-methionine <-> S-Adenosyl-L-homocysteine + H+ + Menaquinone 8  (cytoplasm)
   Genes: 992061.3.1632.peg

2. Chorismate dehydratase (CHDHR)
   chorismate -> 3-[(1-Carboxyvinyl)oxy]benzoate + H2O  (cytoplasm)
   Genes: 992061.3.916.peg

3. Aminodeoxyfutalosine synthase (ADXFTSNT)
   3-[(1-Carboxyvinyl)oxy]benzoate + S-Adenosyl-L-methionine + H2O -> 6-Amino-6-deoxyfutalosine + Bicarbonate + L-methionine  (cytoplasm)
   Genes: 992061.3.767.peg

4. Aminodeoxyfutalosine deaminase (ADXFTDA)
   6-Amino-6-deoxyfutalosine + H2O -> Futalosinate + Ammonium  (cytoplasm)
   Genes: 992061.3.190.peg

5. Futalosine hydrolase (FTHD)
   Futalosinate + H2O -> Dehypoxanthine futalosinate + Hypoxanthine  (cytoplasm)
   Genes: 992061.3.190.peg

6. Dehypoxanthine futalosine:S-adenosyl-L-methionine oxidoreductase (cyclizing) (DXFTOR)
   S-Adenosyl-L-methionine + Dehypoxanthine futalosinate -> Cyclic dehypoxanthine futalosine + 5-Deoxyadenosine + H+ + L-methionine  (cytoplasm)
   Genes: 992061.3.769.peg

7. 1,4-dihydroxy-6-naphthoate synthase (predicted reaction) (DH6NPHS)
   Cyclic dehypoxanthine futalosine -> 1,4-dihydroxy-6-naphthoate + D-Glyceraldehyde  (cytoplasm)
   Genes: 992061.3.256.peg

8. 1,4-dihydroxy-6-naphthoate octaprenyltransferase (predicted reaction) (DH6NAOT4)
   1,4-dihydroxy-6-naphthoate + H+ + all-trans-Octaprenyl diphosphate -> 2-Demethylmenaquinol 8 + CO2 + Diphosphate  (cytoplasm)
   Genes: 992061.3.1228.peg or 992061.3.1719.peg

9. S-adenosylmethione:2-demthylmenaquinole methyltransferase (menaquinone 8) (AMMQLT8), EC 2.1.1.163
   2-Demethylmenaquinol 8 + S-Adenosyl-L-methionine -> S-Adenosyl-L-homocysteine + H+ + Menaquinol 8  (cytoplasm)

10. Aminodeoxyfutalosine nucleosidase (ADXFTNS)
   6-Amino-6-deoxyfutalosine + H2O -> Adenine + Dehypoxanthine futalosinate + H+  (cytoplasm)
   Genes: 992061.3.190.peg

11. Chorismate pyruvate lyase (CHRPL), EC 4.1.3.40
   chorismate -> 4-hydroxybenzoate + Pyruvate  (cytoplasm)

12. Hydroxybenzoate octaprenyltransferase (HBZOPT), EC 2.5.1.39
   4-hydroxybenzoate + all-trans-Octaprenyl diphosphate -> 3-Octaprenyl-4-hydroxybenzoate + Diphosphate  (cytoplasm)

13. Octaprenyl-hydroxybenzoate decarboxylase (OPHBDC), EC 4.1.1.-
   3-Octaprenyl-4-hydroxybenzoate + H+ -> 2-Octaprenylphenol + CO2  (cytoplasm)
   Genes: 992061.3.1227_6.peg

14. 2-Octaprenylphenol hydroxylase (anaerobic) (OPHHX3)
   2-Octaprenylphenol + 2 ATP + 3 H2O + NAD+ -> 2-Octaprenyl-6-hydroxyphenol + 2 ADP + 3 H+ + NADH + 2 phosphate  (cytoplasm)

15. 2-octaprenyl-6-hydroxyphenol methylase (OHPHM), EC 2.1.1.222, 2.1.1.64
   2-Octaprenyl-6-hydroxyphenol + S-Adenosyl-L-methionine -> 2-Octaprenyl-6-methoxyphenol + S-Adenosyl-L-homocysteine + H+  (cytoplasm)

16. 2-octaprenyl-6-methoxyphenol hydroxylase (anaerobic) (OMPHHX3), EC 1.14.13.-
   2-Octaprenyl-6-methoxyphenol + 2 ATP + 3 H2O + NAD+ -> 2-Octaprenyl-6-methoxy-1,4-benzoquinol + 2 ADP + 3 H+ + NADH + 2 phosphate  (cytoplasm)

17. 2-Octaprenyl-6-methoxy-benzoquinol methylase (OMBZLM), EC 2.1.1.201
   2-Octaprenyl-6-methoxy-1,4-benzoquinol + S-Adenosyl-L-methionine -> 2-Octaprenyl-3-methyl-6-methoxy- 1,4-benzoquinol + S-Adenosyl-L-homocysteine + H+  (cytoplasm)

18. 2-Octaprenyl-3-methyl-6-methoxy-1,4-benzoquinol hydroxylase (anaerobic) (OMMBLHX3), EC 1.14.13.-
   2-Octaprenyl-3-methyl-6-methoxy- 1,4-benzoquinol + 2 ATP + 3 H2O + NAD+ -> 2-Octaprenyl-3-methyl-5-hydroxy-6-methoxy-1,4-benzoquinol + 2 ADP + 3 H+ + NADH + 2 phosphate  (cytoplasm)

19. 3-Dimethylubiquinonol 3-methyltransferase (DMQMT), EC 2.1.1.64
   2-Octaprenyl-3-methyl-5-hydroxy-6-methoxy-1,4-benzoquinol + S-Adenosyl-L-methionine -> S-Adenosyl-L-homocysteine + H+ + Ubiquinol-8  (cytoplasm)

Genes: 992061.3.190.peg, 992061.3.767.peg, 992061.3.1632.peg, 992061.3.916.peg, 992061.3.1228.peg, 992061.3.1719.peg, 992061.3.256.peg, 992061.3.769.peg, 992061.3.1227_6.peg